Glutathione metabolism in Haemophilus parainfluenzae (strain T3T1)
Subsystem of Path2Models BMID000000141154, a genome-scale metabolic model of Haemophilus parainfluenzae (strain T3T1). It holds 10 reactions and 15 genes.
The model assigns no subsystems; reactions are grouped by the KEGG pathway of their KEGG reaction, so a group may be only a fragment of its pathway. Arrows are two-way because the pipeline did not curate directions.

- H(+) + 6-O-phosphono-D-glucono-1,5-lactone + NADPH <=> NADP(+) + beta-D-glucose 6-phosphate(2-) in the intracellular. D-glucose-6-phosphate:NADP+ 1-oxidoreductase (EC 1.1.1.49), encoded by PARA_07320 or MetaCyc_GH07_748_MONOMER.
- CO(2) + D-ribulose 5-phosphate(2-) + NADPH <=> 6-phosphonatooxy-D-gluconate + NADP(+) in the intracellular. 6-phospho-D-gluconate:NADP+ 2-oxidoreductase (decarboxylating) (EC 1.1.1.-, 1.1.1.44), encoded by PARA_07230.
- H(+) + 6-phospho-2-dehydro-D-gluconate(3-) + NADPH <=> 6-phosphonatooxy-D-gluconate + NADP(+) in the intracellular. 6-phospho-D-gluconate:NADP+ 2-oxidoreductase (EC 1.1.1.43), encoded by MetaCyc_GH07_739_MONOMER.
- H(+) + glutathione disulfide(2-) + NADPH <=> NADP(+) + 2 glutathione in the intracellular. glutathione:NADP+ oxidoreductase (EC 1.6.4.2, 1.8.1.7), encoded by PARA_09210 or MetaCyc_GH07_941_MONOMER.
- H(+) + glutathionylspermidinium(2+) + ADP + phosphate <=> spermidine(3+) + ATP + glutathione in the intracellular. gamma-L-glutamyl-L-cysteinyl-glycine:spermidine ligase (ADP-forming) (EC 6.3.1.8, 6.3.1.9), encoded by PARA_09880 or MetaCyc_GH07_1011_MONOMER.
- spermidine(3+) + glutathione <=> glutathionylspermidinium(2+) + H2O in the intracellular. gamma-L-glutamyl-L-cysteinyl-glycine:spermidine amidase (EC 3.5.1.-, 3.5.1.78), encoded by PARA_09880 or MetaCyc_GH07_1011_MONOMER.
- H(+) + L-ornithinium(1+) <=> putrescine + CO(2) in the intracellular. L-ornithine carboxy-lyase (putrescine-forming) (EC 4.1.1.17), encoded by PARA_05620 or MetaCyc_GH07_572_MONOMER.
- H2O + R-S-Cysteinylglycine <=> S-alkyl-L-cysteine + glycine in the intracellular. R04951 (EC 3.4.11.1, 3.4.11.2, 3.4.11.23, 3.4.13.-), encoded by PARA_16660 or PARA_18340 or PARA_02710 or PARA_05520.
- H2O + L-cysteinylglycine <=> glycine + L-cysteine zwitterion in the intracellular. L-cysteinylglycine dipeptidase (EC 3.4.11.1, 3.4.11.2, 3.4.11.23, 3.4.13.-, 3.4.13.18, 3.4.13.3), encoded by PARA_16660 or PARA_18340 or PARA_02710 or PARA_05520.
- H(+) + L-gamma-glutamyl-L-cysteinate(1-) + ADP + phosphate <=> ATP + L-cysteine zwitterion + L-glutamate in the intracellular. L-glutamate:L-cysteine gamma-ligase (ADP-forming) (EC 6.3.2.2), encoded by PARA_13540.

Genes: PARA_07230, PARA_07320, MetaCyc_GH07_748_MONOMER, PARA_05620, MetaCyc_GH07_572_MONOMER, PARA_16660, PARA_18340, PARA_02710, PARA_05520, PARA_13540, PARA_09880, MetaCyc_GH07_1011_MONOMER, PARA_09210, MetaCyc_GH07_941_MONOMER, MetaCyc_GH07_739_MONOMER